1314.999 (emmamglass/PATHGENN): Exchange and demand reactions
Organism: Streptococcus pyogenes
57 reactions.

Boundary reactions, extracellular, both ways: L-Alanine; L-Arginine; L-Asparagine; L-Aspartate; L-Cysteine; L-Glutamine; L-Glutamate; Glycine; L-Histidine; L-Isoleucine; L-Leucine; L-Lysine; L-Methionine; L-Phenylalanine; L-Proline; L-Serine; L-Threonine; L-Tryptophan; L-Tyrosine; L-Valine; D-Glucose; Co2+; Mn2+; Mg; Na+; Ca2+; Fe2+; K+; Cl-.
Boundary reactions, cytosol, both ways: L-Lysine; Cys-Gly; L-Glutamine; L-Serine; Sucrose; K+; Sulfite; L-Arginine; L-Phenylalanine; L-Tryptophan; Ca2+; Brachiose; Mg; Co2+; L-Asparagine; L-Proline; Fe2+; N-Carbamoyl-L-aspartate; Cl-; Ala-Ala; L-Valine; L-Tyrosine; Mn2+; L-Threonine; L-Leucine; L-Isoleucine; Na+; L-Methionine S-oxide.